Tepidimicrobiaceae_MAG_08_testmultiplegenomes (TheMEMOLab/SalmonMicrobialGenomeAtlas_SMGA): Transport, extracellular
Organism: an organism or community that the file does not name
87 reactions and 67 genes.

1. 1,2 diacylglycerol transport (extracellular to cytoplasm, n-C18:0) (12DGR180ti)
   1,2-Diacyl-sn-glycerol (dioctadecanoyl, n-C18:0) [extracellular space] → 1,2-Diacyl-sn-glycerol (dioctadecanoyl, n-C18:0) [cytosol]

2. Adenosine Transport Cnt3 (ADNCNT3tc)
   Adenosine [extracellular space] + H+ [extracellular space] ⇌ Adenosine [cytosol] + H+ [cytosol]

3. Adenosylcobalamin transport via ABC system (ADOCBLabc)
   Adenosylcobalamin [extracellular space] + ATP [cytosol] + H2O [cytosol] → Adenosylcobalamin [cytosol] + ADP [cytosol] + H+ [cytosol] + phosphate [cytosol]
   Genes: (Tepidimicrobiaceae_MAG_08__testmultiplegenomes.RAST.CDS.22 or Tepidimicrobiaceae_MAG_08__testmultiplegenomes.RAST.CDS.1459) or Tepidimicrobiaceae_MAG_08__testmultiplegenomes.RAST.CDS.1460 or Tepidimicrobiaceae_MAG_08__testmultiplegenomes.RAST.CDS.23

4. 2-oxoglutarate reversible transport via symport (AKGt2r)
   2-Oxoglutarate [extracellular space] + H+ [extracellular space] ⇌ 2-Oxoglutarate [cytosol] + H+ [cytosol]

5. L-alanyl-L-aspartate transport via ABC system (ALAASPabc)
   L-alanyl-L-aspartate [extracellular space] + ATP [cytosol] + H2O [cytosol] → ADP [cytosol] + L-alanyl-L-aspartate [cytosol] + H+ [cytosol] + phosphate [cytosol]
   Genes: Tepidimicrobiaceae_MAG_08__testmultiplegenomes.RAST.CDS.547 or Tepidimicrobiaceae_MAG_08__testmultiplegenomes.RAST.CDS.1722

6. L-alanyl-L-glutamine transport via ABC system (ALAGLNabc)
   L-alanyl-L-glutamine [extracellular space] + ATP [cytosol] + H2O [cytosol] → ADP [cytosol] + L-alanyl-L-glutamine [cytosol] + H+ [cytosol] + phosphate [cytosol]
   Genes: Tepidimicrobiaceae_MAG_08__testmultiplegenomes.RAST.CDS.547 or Tepidimicrobiaceae_MAG_08__testmultiplegenomes.RAST.CDS.1722

7. L-alanyl-L-glutamate transport via ABC system (ALAGLUabc)
   L-alanyl-L-glutamate [extracellular space] + ATP [cytosol] + H2O [cytosol] → ADP [cytosol] + L-alanyl-L-glutamate [cytosol] + H+ [cytosol] + phosphate [cytosol]
   Genes: Tepidimicrobiaceae_MAG_08__testmultiplegenomes.RAST.CDS.547 or Tepidimicrobiaceae_MAG_08__testmultiplegenomes.RAST.CDS.1722

8. L-alanylglycine transport via ABC system (ALAGLYabc)
   L-alanylglycine [extracellular space] + ATP [cytosol] + H2O [cytosol] → ADP [cytosol] + L-alanylglycine [cytosol] + H+ [cytosol] + phosphate [cytosol]
   Genes: Tepidimicrobiaceae_MAG_08__testmultiplegenomes.RAST.CDS.547 or Tepidimicrobiaceae_MAG_08__testmultiplegenomes.RAST.CDS.1722

9. L-alanyl-L-histidine transport via ABC system (ALAHISabc)
   L-alanyl-L-histidine [extracellular space] + ATP [cytosol] + H2O [cytosol] → ADP [cytosol] + L-alanyl-L-histidine [cytosol] + H+ [cytosol] + phosphate [cytosol]
   Genes: Tepidimicrobiaceae_MAG_08__testmultiplegenomes.RAST.CDS.1722 or Tepidimicrobiaceae_MAG_08__testmultiplegenomes.RAST.CDS.547

10. L-alanyl-L-leucine transport via ABC system (ALALEUabc)
   L-alanyl-L-leucine [extracellular space] + ATP [cytosol] + H2O [cytosol] → ADP [cytosol] + L-alanyl-L-leucine [cytosol] + H+ [cytosol] + phosphate [cytosol]
   Genes: Tepidimicrobiaceae_MAG_08__testmultiplegenomes.RAST.CDS.547 or Tepidimicrobiaceae_MAG_08__testmultiplegenomes.RAST.CDS.1722

11. L-alanyl-L-threonine transport via ABC system (ALATHRabc)
   L-alanyl-L-threonine [extracellular space] + ATP [cytosol] + H2O [cytosol] → ADP [cytosol] + L-alanyl-L-threonine [cytosol] + H+ [cytosol] + phosphate [cytosol]
   Genes: Tepidimicrobiaceae_MAG_08__testmultiplegenomes.RAST.CDS.1722 or Tepidimicrobiaceae_MAG_08__testmultiplegenomes.RAST.CDS.547

12. D-arabinose reversible transport (ARABt)
   D-Arabinose [extracellular space] ⇌ D-Arabinose [cytosol]

13. L arginine transport in via proton symport (ARGt2)
   L-arginine [extracellular space] + H+ [extracellular space] → L-arginine [cytosol] + H+ [cytosol]

14. Y+Lat2 Utilized Transport (r1667)
   L-arginine [extracellular space] + Ornithine [cytosol] ⇌ L-arginine [cytosol] + Ornithine [extracellular space]
   Genes: Tepidimicrobiaceae_MAG_08__testmultiplegenomes.RAST.CDS.159 or Tepidimicrobiaceae_MAG_08__testmultiplegenomes.RAST.CDS.1922 or Tepidimicrobiaceae_MAG_08__testmultiplegenomes.RAST.CDS.1476

15. arsenobetaine transport in via proton symport (ARSENBt2)
   Arsenobetaine [extracellular space] + H+ [extracellular space] ⇌ Arsenobetaine [cytosol] + H+ [cytosol]
   Genes: Tepidimicrobiaceae_MAG_08__testmultiplegenomes.RAST.CDS.1017 or Tepidimicrobiaceae_MAG_08__testmultiplegenomes.RAST.CDS.1760

16. L-aspartate reversible transport via proton symport (ASPt2r)
   L-aspartate [extracellular space] + H+ [extracellular space] ⇌ L-aspartate [cytosol] + H+ [cytosol]
   Genes: Tepidimicrobiaceae_MAG_08__testmultiplegenomes.RAST.CDS.1469

17. Biotin transport via ABC system (BTNabc)
   ATP [cytosol] + Biotin [extracellular space] + H2O [cytosol] → ADP [cytosol] + Biotin [cytosol] + H+ [cytosol] + phosphate [cytosol]
   Genes: Tepidimicrobiaceae_MAG_08__testmultiplegenomes.RAST.CDS.1882 or Tepidimicrobiaceae_MAG_08__testmultiplegenomes.RAST.CDS.28

18. Calcium transport via proton antiport, irreversible (CAt4i)
   calcium(2+) [extracellular space] + H+ [cytosol] → calcium(2+) [cytosol] + H+ [extracellular space]

19. Cob(1)alamin transport via ABC system (CBL1abc), EC 3.6.3.33
   ATP [cytosol] + Cob(I)alamin [extracellular space] + H2O [cytosol] → ADP [cytosol] + Cob(I)alamin [cytosol] + H+ [cytosol] + phosphate [cytosol]
   Genes: Tepidimicrobiaceae_MAG_08__testmultiplegenomes.RAST.CDS.1460 or (Tepidimicrobiaceae_MAG_08__testmultiplegenomes.RAST.CDS.22 or Tepidimicrobiaceae_MAG_08__testmultiplegenomes.RAST.CDS.1459) or Tepidimicrobiaceae_MAG_08__testmultiplegenomes.RAST.CDS.23

20. cadmium transport out via ABC system (CD2abc1), EC 3.6.3.3, 3.6.3.46
   ATP [cytosol] + Cadmium [cytosol] + H2O [cytosol] → ADP [cytosol] + Cadmium [extracellular space] + H+ [cytosol] + phosphate [cytosol]
   Genes: Tepidimicrobiaceae_MAG_08__testmultiplegenomes.RAST.CDS.1751

21. L-cysteinylglycine transport via ABC system (CGLYabc)
   ATP [cytosol] + L-cysteinylglycine [extracellular space] + H2O [cytosol] → ADP [cytosol] + L-cysteinylglycine [cytosol] + H+ [cytosol] + phosphate [cytosol]
   Genes: Tepidimicrobiaceae_MAG_08__testmultiplegenomes.RAST.CDS.1722 or Tepidimicrobiaceae_MAG_08__testmultiplegenomes.RAST.CDS.547

22. Chloride/proton antiport (CLt4r)
   2 Chloride [extracellular space] + H+ [cytosol] ⇌ 2 Chloride [cytosol] + H+ [extracellular space]

23. CO2 Transporter via Diffusion (CO2t)
   CO2 [extracellular space] ⇌ CO2 [cytosol]

24. cobalt transport out via proton antiporter (COBALTt)
   Co2+ [extracellular space] + H+ [cytosol] ⇌ Co2+ [cytosol] + H+ [extracellular space]

25. chromate transport out via proton antiport (CRO4t3)
   chromate [cytosol] + H+ [extracellular space] ⇌ chromate [extracellular space] + H+ [cytosol]
   Genes: Tepidimicrobiaceae_MAG_08__testmultiplegenomes.RAST.CDS.1264 or Tepidimicrobiaceae_MAG_08__testmultiplegenomes.RAST.CDS.1263

26. M-diaminopimelic acid ABC transport (DAPabc)
   meso-2,6-Diaminoheptanedioate [extracellular space] + ATP [cytosol] + H2O [cytosol] → meso-2,6-Diaminoheptanedioate [cytosol] + ADP [cytosol] + H+ [cytosol] + phosphate [cytosol]

27. Transport of Iron (Fe2+) (FE2t)
   Fe2+ [extracellular space] → Fe2+ [cytosol]
   Genes: Tepidimicrobiaceae_MAG_08__testmultiplegenomes.RAST.CDS.1753

28. iron (III) transport via ABC system (FE3abc), EC 3.6.3.30
   ATP [cytosol] + Fe3+ [extracellular space] + H2O [cytosol] → ADP [cytosol] + Fe3+ [cytosol] + H+ [cytosol] + phosphate [cytosol]

29. Folate Transport via Proton Symport (FOLt)
   Folate [extracellular space] + H+ [extracellular space] ⇌ Folate [cytosol] + H+ [cytosol]

30. fumarate reversible transport via symport (FUMt2r)
   Fumarate [extracellular space] + H+ [extracellular space] ⇌ Fumarate [cytosol] + H+ [cytosol]
   Genes: Tepidimicrobiaceae_MAG_08__testmultiplegenomes.RAST.CDS.1912

31. D-glucose transport via PEP:Pyr PTS (GLCpts)
   D-glucose [extracellular space] + Phosphoenolpyruvate [cytosol] → D-Glucose 6-phosphate [cytosol] + Pyruvate [cytosol]
   Genes: Tepidimicrobiaceae_MAG_08__testmultiplegenomes.RAST.CDS.1002

32. L-glutamate transport via proton symport, reversible (GLUt2r)
   L-glutamate [extracellular space] + H+ [extracellular space] ⇌ L-glutamate [cytosol] + H+ [cytosol]
   Genes: Tepidimicrobiaceae_MAG_08__testmultiplegenomes.RAST.CDS.1469

33. Glycyl-L-asparagine transport via ABC system (GLYASNabc)
   ATP [cytosol] + Glycyl-L-asparagine [extracellular space] + H2O [cytosol] → ADP [cytosol] + Glycyl-L-asparagine [cytosol] + H+ [cytosol] + phosphate [cytosol]
   Genes: Tepidimicrobiaceae_MAG_08__testmultiplegenomes.RAST.CDS.547 or Tepidimicrobiaceae_MAG_08__testmultiplegenomes.RAST.CDS.1722

34. Glycyl-L-aspartate transport via ABC system (GLYASPabc)
   ATP [cytosol] + Glycyl-L-aspartate [extracellular space] + H2O [cytosol] → ADP [cytosol] + Glycyl-L-aspartate [cytosol] + H+ [cytosol] + phosphate [cytosol]
   Genes: Tepidimicrobiaceae_MAG_08__testmultiplegenomes.RAST.CDS.1722 or Tepidimicrobiaceae_MAG_08__testmultiplegenomes.RAST.CDS.547

35. Glycine betaine transport via proton symport, reversible (GLYBt2r)
   glycine betaine [extracellular space] + H+ [extracellular space] ⇌ glycine betaine [cytosol] + H+ [cytosol]
   Genes: Tepidimicrobiaceae_MAG_08__testmultiplegenomes.RAST.CDS.1760 or Tepidimicrobiaceae_MAG_08__testmultiplegenomes.RAST.CDS.1017

36. Gly-Cys ABC transporter (GLYCYSabc)
   ATP [cytosol] + Gly-Cys [extracellular space] + H2O [cytosol] → ADP [cytosol] + Gly-Cys [cytosol] + H+ [cytosol] + phosphate [cytosol]
   Genes: (Tepidimicrobiaceae_MAG_08__testmultiplegenomes.RAST.CDS.1157 or Tepidimicrobiaceae_MAG_08__testmultiplegenomes.RAST.CDS.544 or Tepidimicrobiaceae_MAG_08__testmultiplegenomes.RAST.CDS.995 or Tepidimicrobiaceae_MAG_08__testmultiplegenomes.RAST.CDS.259) or (Tepidimicrobiaceae_MAG_08__testmultiplegenomes.RAST.CDS.547 or Tepidimicrobiaceae_MAG_08__testmultiplegenomes.RAST.CDS.1722) or (Tepidimicrobiaceae_MAG_08__testmultiplegenomes.RAST.CDS.1158 or Tepidimicrobiaceae_MAG_08__testmultiplegenomes.RAST.CDS.258 or Tepidimicrobiaceae_MAG_08__testmultiplegenomes.RAST.CDS.996)

37. Glycyl-L-glutamine transport via ABC system (GLYGLNabc)
   ATP [cytosol] + Glycyl-L-glutamine [extracellular space] + H2O [cytosol] → ADP [cytosol] + Glycyl-L-glutamine [cytosol] + H+ [cytosol] + phosphate [cytosol]
   Genes: Tepidimicrobiaceae_MAG_08__testmultiplegenomes.RAST.CDS.1722 or Tepidimicrobiaceae_MAG_08__testmultiplegenomes.RAST.CDS.547

38. Glycyl-L-glutamate transport via ABC system (GLYGLUabc)
   ATP [cytosol] + Glycyl-L-glutamate [extracellular space] + H2O [cytosol] → ADP [cytosol] + Glycyl-L-glutamate [cytosol] + H+ [cytosol] + phosphate [cytosol]
   Genes: Tepidimicrobiaceae_MAG_08__testmultiplegenomes.RAST.CDS.1722 or Tepidimicrobiaceae_MAG_08__testmultiplegenomes.RAST.CDS.547

39. Transport of Glycylleucine by the Apical Pept1 Amino Acid Transporters (GLYLEUPEPT1tc)
   Glycylleucine [extracellular space] + H+ [extracellular space] → Glycylleucine [cytosol] + H+ [cytosol]
   Genes: Tepidimicrobiaceae_MAG_08__testmultiplegenomes.RAST.CDS.547 or Tepidimicrobiaceae_MAG_08__testmultiplegenomes.RAST.CDS.1722

40. Glycyl-L-methionine transport via ABC system (GLYMETabc)
   ATP [cytosol] + Glycyl-L-methionine [extracellular space] + H2O [cytosol] → ADP [cytosol] + Glycyl-L-methionine [cytosol] + H+ [cytosol] + phosphate [cytosol]
   Genes: Tepidimicrobiaceae_MAG_08__testmultiplegenomes.RAST.CDS.547 or Tepidimicrobiaceae_MAG_08__testmultiplegenomes.RAST.CDS.1722

41. Glycyl-L-phenylalanine transport via ABC system (GLYPHEabc)
   ATP [cytosol] + Glycylphenylalanine [extracellular space] + H2O [cytosol] → ADP [cytosol] + Glycylphenylalanine [cytosol] + H+ [cytosol] + phosphate [cytosol]
   Genes: Tepidimicrobiaceae_MAG_08__testmultiplegenomes.RAST.CDS.1722 or Tepidimicrobiaceae_MAG_08__testmultiplegenomes.RAST.CDS.547

42. Glycyl-L-proline transport via ABC system (GLYPROabc)
   ATP [cytosol] + Glycylproline [extracellular space] + H2O [cytosol] → ADP [cytosol] + Glycylproline [cytosol] + H+ [cytosol] + phosphate [cytosol]
   Genes: Tepidimicrobiaceae_MAG_08__testmultiplegenomes.RAST.CDS.1722 or Tepidimicrobiaceae_MAG_08__testmultiplegenomes.RAST.CDS.547

43. Glycyl-L-tyrosine transport via ABC system (GLYTYRabc)
   ATP [cytosol] + Glycyl-L-tyrosine [extracellular space] + H2O [cytosol] → ADP [cytosol] + Glycyl-L-tyrosine [cytosol] + H+ [cytosol] + phosphate [cytosol]
   Genes: Tepidimicrobiaceae_MAG_08__testmultiplegenomes.RAST.CDS.547 or Tepidimicrobiaceae_MAG_08__testmultiplegenomes.RAST.CDS.1722

44. glycine reversible transport via sodium symport (GLYt4r)
   Glycine [extracellular space] + Sodium [extracellular space] ⇌ Glycine [cytosol] + Sodium [cytosol]
   Genes: Tepidimicrobiaceae_MAG_08__testmultiplegenomes.RAST.CDS.783

45. H2O Transport via Diffusion (H2Ot)
   H2O [extracellular space] ⇌ H2O [cytosol]

46. Heme transport via ABC system (HEMEti), EC 3.6.3.41
   ATP [cytosol] + H2O [cytosol] + Protoheme [extracellular space] → ADP [cytosol] + H+ [cytosol] + Protoheme [cytosol] + phosphate [cytosol]

47. Mercury (Hg+2) ABC transporter (HG2abc)
   ATP [cytosol] + H2O [cytosol] + Hg2+ [cytosol] → ADP [cytosol] + H+ [cytosol] + Hg2+ [extracellular space] + phosphate [cytosol]
   Genes: Tepidimicrobiaceae_MAG_08__testmultiplegenomes.RAST.CDS.1751

48. L-histidine reversible transport via proton symport (HISt2r)
   H+ [extracellular space] + L-histidine [extracellular space] ⇌ H+ [cytosol] + L-histidine [cytosol]

49. L-isoleucine transport via ABC system (ILEabc)
   ATP [cytosol] + H2O [cytosol] + L-isoleucine [extracellular space] → ADP [cytosol] + H+ [cytosol] + L-isoleucine [cytosol] + phosphate [cytosol]
   Genes: Tepidimicrobiaceae_MAG_08__testmultiplegenomes.RAST.CDS.62

50. potassium transport via uniport reversible (facilitated diffusion) (Kt1r)
   potassium [extracellular space] ⇌ potassium [cytosol]

51. potassium irreversible transport  via proton symport (Kt2)
   H+ [extracellular space] + potassium [extracellular space] → H+ [cytosol] + potassium [cytosol]
   Genes: Tepidimicrobiaceae_MAG_08__testmultiplegenomes.RAST.CDS.1270 or Tepidimicrobiaceae_MAG_08__testmultiplegenomes.RAST.CDS.1271

52. L-leucine transport via ABC system (LEUabc)
   ATP [cytosol] + H2O [cytosol] + L-leucine [extracellular space] → ADP [cytosol] + H+ [cytosol] + L-leucine [cytosol] + phosphate [cytosol]
   Genes: Tepidimicrobiaceae_MAG_08__testmultiplegenomes.RAST.CDS.62

53. L-lysine transport out via proton antiport reversible (LYSt3r)
   H+ [extracellular space] + L-lysine [cytosol] ⇌ H+ [cytosol] + L-lysine [extracellular space]
   Genes: Tepidimicrobiaceae_MAG_08__testmultiplegenomes.RAST.CDS.831

54. D-malate reversible transport via proton symport (MAL_Dt2r)
   H+ [extracellular space] + D-Malate [extracellular space] ⇌ H+ [cytosol] + D-Malate [cytosol]
   Genes: Tepidimicrobiaceae_MAG_08__testmultiplegenomes.RAST.CDS.1912

55. L-methionyl-L-alanine transport via ABC system (METALAabc)
   ATP [cytosol] + H2O [cytosol] + L-methionyl-L-alanine [extracellular space] → ADP [cytosol] + H+ [cytosol] + L-methionyl-L-alanine [cytosol] + phosphate [cytosol]
   Genes: Tepidimicrobiaceae_MAG_08__testmultiplegenomes.RAST.CDS.1722 or Tepidimicrobiaceae_MAG_08__testmultiplegenomes.RAST.CDS.547

56. D-methionine transport via ABC system (METDabc)
   ATP [cytosol] + H2O [cytosol] + D-Methionine [extracellular space] → ADP [cytosol] + H+ [cytosol] + D-Methionine [cytosol] + phosphate [cytosol]
   Genes: Tepidimicrobiaceae_MAG_08__testmultiplegenomes.RAST.CDS.836 and Tepidimicrobiaceae_MAG_08__testmultiplegenomes.RAST.CDS.837

57. L-methionine S-oxide transport via ABC system (METSOX1abc)
   ATP [cytosol] + H2O [cytosol] + L-Methionine Sulfoxide [extracellular space] → ADP [cytosol] + H+ [cytosol] + L-Methionine Sulfoxide [cytosol] + phosphate [cytosol]
   Genes: Tepidimicrobiaceae_MAG_08__testmultiplegenomes.RAST.CDS.836 and Tepidimicrobiaceae_MAG_08__testmultiplegenomes.RAST.CDS.837

58. L-methionine R-oxide transport via ABC system (METSOX2abc)
   ATP [cytosol] + H2O [cytosol] + L-methionine-R-sulfoxide [extracellular space] → ADP [cytosol] + H+ [cytosol] + L-methionine-R-sulfoxide [cytosol] + phosphate [cytosol]
   Genes: Tepidimicrobiaceae_MAG_08__testmultiplegenomes.RAST.CDS.836 and Tepidimicrobiaceae_MAG_08__testmultiplegenomes.RAST.CDS.837

59. L-methionine transport via ABC system (METabc)
   ATP [cytosol] + H2O [cytosol] + L-methionine [extracellular space] → ADP [cytosol] + H+ [cytosol] + L-methionine [cytosol] + phosphate [cytosol]
   Genes: (Tepidimicrobiaceae_MAG_08__testmultiplegenomes.RAST.CDS.837 and Tepidimicrobiaceae_MAG_08__testmultiplegenomes.RAST.CDS.836) or Tepidimicrobiaceae_MAG_08__testmultiplegenomes.RAST.CDS.838

60. magnesium transport via ABC system (MG2abc), EC 3.6.3.2
   ATP [cytosol] + H2O [cytosol] + magnesium [extracellular space] → ADP [cytosol] + H+ [cytosol] + magnesium [cytosol] + phosphate [cytosol]

61. manganese transport via ABC system (MNabc), EC 3.6.3.35
   ATP [cytosol] + H2O [cytosol] + Mn2+ [extracellular space] → ADP [cytosol] + H+ [cytosol] + Mn2+ [cytosol] + phosphate [cytosol]
   Genes: Tepidimicrobiaceae_MAG_08__testmultiplegenomes.RAST.CDS.1298 and Tepidimicrobiaceae_MAG_08__testmultiplegenomes.RAST.CDS.1296 and Tepidimicrobiaceae_MAG_08__testmultiplegenomes.RAST.CDS.1297 and Tepidimicrobiaceae_MAG_08__testmultiplegenomes.RAST.CDS.1295

62. Uptake of Nicotinic Acid (NACUP)
   Nicotinate [extracellular space] → Nicotinate [cytosol]

63. Sodium Proton Antiporter (H:Na Is 1:1) (NAt3_1)
   H+ [extracellular space] + Sodium [cytosol] ⇌ H+ [cytosol] + Sodium [extracellular space]
   Genes: (Tepidimicrobiaceae_MAG_08__testmultiplegenomes.RAST.CDS.1009 and (Tepidimicrobiaceae_MAG_08__testmultiplegenomes.RAST.CDS.1277 or Tepidimicrobiaceae_MAG_08__testmultiplegenomes.RAST.CDS.1804 or Tepidimicrobiaceae_MAG_08__testmultiplegenomes.RAST.CDS.1057)) or Tepidimicrobiaceae_MAG_08__testmultiplegenomes.RAST.CDS.1009 or Tepidimicrobiaceae_MAG_08__testmultiplegenomes.RAST.CDS.266 or (Tepidimicrobiaceae_MAG_08__testmultiplegenomes.RAST.CDS.1485 or Tepidimicrobiaceae_MAG_08__testmultiplegenomes.RAST.CDS.920) or Tepidimicrobiaceae_MAG_08__testmultiplegenomes.RAST.CDS.165

64. Transport of Ammonium ion (NH4tb)
   Ammonium [extracellular space] ⇌ Ammonium [cytosol]

65. nickel transport via ABC system (NIabc), EC 3.6.3.24
   ATP [cytosol] + H2O [cytosol] + nickel [extracellular space] → ADP [cytosol] + H+ [cytosol] + nickel [cytosol] + phosphate [cytosol]
   Genes: Tepidimicrobiaceae_MAG_08__testmultiplegenomes.RAST.CDS.261

66. O2 transport in via diffusion (O2t5i)
   O2 [extracellular space] → O2 [cytosol]

67. Lead (Pb+2) ABC transporter (PBt)
   ATP [cytosol] + H2O [cytosol] + Lead [cytosol] → ADP [cytosol] + H+ [cytosol] + Lead [extracellular space] + phosphate [cytosol]
   Genes: Tepidimicrobiaceae_MAG_08__testmultiplegenomes.RAST.CDS.1751

68. L-phenylalanine reversible transport via proton symport (PHEt2r)
   H+ [extracellular space] + L-phenylalanine [extracellular space] ⇌ H+ [cytosol] + L-phenylalanine [cytosol]

69. phosphate transport via ABC system (PIabc), EC 3.6.3.27
   ATP [cytosol] + H2O [cytosol] + phosphate [extracellular space] → ADP [cytosol] + H+ [cytosol] + 2 phosphate [cytosol]
   Genes: Tepidimicrobiaceae_MAG_08__testmultiplegenomes.RAST.CDS.1089 or Tepidimicrobiaceae_MAG_08__testmultiplegenomes.RAST.CDS.1090 or Tepidimicrobiaceae_MAG_08__testmultiplegenomes.RAST.CDS.1092 or (Tepidimicrobiaceae_MAG_08__testmultiplegenomes.RAST.CDS.112 or Tepidimicrobiaceae_MAG_08__testmultiplegenomes.RAST.CDS.1884 or Tepidimicrobiaceae_MAG_08__testmultiplegenomes.RAST.CDS.113) or Tepidimicrobiaceae_MAG_08__testmultiplegenomes.RAST.CDS.1091

70. PIt7ir
   3 Sodium [extracellular space] + phosphate [extracellular space] → 3 Sodium [cytosol] + phosphate [cytosol]
   Genes: Tepidimicrobiaceae_MAG_08__testmultiplegenomes.RAST.CDS.1782

71. Pantothenate reversible transport via proton symport (PNTOt2)
   H+ [extracellular space] + (R)-Pantothenate [extracellular space] ⇌ H+ [cytosol] + (R)-Pantothenate [cytosol]

72. Putrescine-ABC transport (PTRCabc), EC 3.6.3.31
   ATP [cytosol] + H2O [cytosol] + Putrescine [extracellular space] → ADP [cytosol] + H+ [cytosol] + phosphate [cytosol] + Putrescine [cytosol]
   Genes: Tepidimicrobiaceae_MAG_08__testmultiplegenomes.RAST.CDS.1640 or Tepidimicrobiaceae_MAG_08__testmultiplegenomes.RAST.CDS.27 or Tepidimicrobiaceae_MAG_08__testmultiplegenomes.RAST.CDS.1642 or Tepidimicrobiaceae_MAG_08__testmultiplegenomes.RAST.CDS.1641

73. riboflavin transport in via proton symport reversible (RIBFLVt2r)
   H+ [extracellular space] + Riboflavin [extracellular space] ⇌ H+ [cytosol] + Riboflavin [cytosol]
   Genes: Tepidimicrobiaceae_MAG_08__testmultiplegenomes.RAST.CDS.637

74. L-serine reversible transport via proton symport (SERt2r)
   H+ [extracellular space] + L-serine [extracellular space] ⇌ H+ [cytosol] + L-serine [cytosol]

75. sulfate transport in via proton symport (SO4t2)
   H+ [extracellular space] + sulfate [extracellular space] ⇌ H+ [cytosol] + sulfate [cytosol]

76. spermidine transport via ABC system (SPMDabc), EC 3.6.3.31
   ATP [cytosol] + H2O [cytosol] + Spermidine [extracellular space] → ADP [cytosol] + H+ [cytosol] + phosphate [cytosol] + Spermidine [cytosol]
   Genes: Tepidimicrobiaceae_MAG_08__testmultiplegenomes.RAST.CDS.1640 or Tepidimicrobiaceae_MAG_08__testmultiplegenomes.RAST.CDS.27 or Tepidimicrobiaceae_MAG_08__testmultiplegenomes.RAST.CDS.1642 or Tepidimicrobiaceae_MAG_08__testmultiplegenomes.RAST.CDS.1641

77. succinate transport via proton symport (SUCCt2r)
   H+ [extracellular space] + Succinate [extracellular space] ⇌ H+ [cytosol] + Succinate [cytosol]

78. Thymidine Transport in via Proton Symport Reversible (THMDt2r)
   H+ [extracellular space] + Thymidine [extracellular space] ⇌ H+ [cytosol] + Thymidine [cytosol]

79. Thiamine Transport in via Proton Antiport (THMt3)
   H+ [cytosol] + Thiamin [extracellular space] ⇌ H+ [extracellular space] + Thiamin [cytosol]

80. L-threonine reversible transport via proton symport (THRt2r)
   H+ [extracellular space] + L-threonine [extracellular space] ⇌ H+ [cytosol] + L-threonine [cytosol]

81. L-tryptophan reversible transport via proton symport (TRPt2r)
   H+ [extracellular space] + L-tryptophan [extracellular space] ⇌ H+ [cytosol] + L-tryptophan [cytosol]

82. uracil transport in via proton symport reversible (URAt2r)
   H+ [extracellular space] + uracil [extracellular space] ⇌ H+ [cytosol] + uracil [cytosol]
   Genes: Tepidimicrobiaceae_MAG_08__testmultiplegenomes.RAST.CDS.740

83. L-valine transport via ABC system (VALabc)
   ATP [cytosol] + H2O [cytosol] + L-valine [extracellular space] → ADP [cytosol] + H+ [cytosol] + phosphate [cytosol] + L-valine [cytosol]
   Genes: Tepidimicrobiaceae_MAG_08__testmultiplegenomes.RAST.CDS.62

84. zinc transport via ABC system (ZNabc), EC 3.6.3.5
   ATP [cytosol] + H2O [cytosol] + Zinc [extracellular space] → ADP [cytosol] + H+ [cytosol] + phosphate [cytosol] + Zinc [cytosol]
   Genes: Tepidimicrobiaceae_MAG_08__testmultiplegenomes.RAST.CDS.1645 or (Tepidimicrobiaceae_MAG_08__testmultiplegenomes.RAST.CDS.1646 and Tepidimicrobiaceae_MAG_08__testmultiplegenomes.RAST.CDS.1647)

85. Major Facilitator (Mfs) Tcdb:2.A.18.6.3 (r1144)
   L-glutamate [extracellular space] + Sodium [extracellular space] → L-glutamate [cytosol] + Sodium [cytosol]
   Genes: Tepidimicrobiaceae_MAG_08__testmultiplegenomes.RAST.CDS.1967 or Tepidimicrobiaceae_MAG_08__testmultiplegenomes.RAST.CDS.1469

86. Copper transport via ABC system (Cuabc), EC 3.6.3.4
   ATP [cytosol] + Cu2+ [extracellular space] + H2O [cytosol] → ADP [cytosol] + Cu2+ [cytosol] + H+ [cytosol] + phosphate [cytosol]
   Genes: Tepidimicrobiaceae_MAG_08__testmultiplegenomes.RAST.CDS.1751 or Tepidimicrobiaceae_MAG_08__testmultiplegenomes.RAST.CDS.1390

87. Copper export via ATPase (Cut1), EC 3.6.3, 3.6.3.4
   ATP [cytosol] + Cu2+ [cytosol] + H2O [cytosol] → ADP [cytosol] + Cu2+ [extracellular space] + H+ [cytosol] + phosphate [cytosol]
   Genes: Tepidimicrobiaceae_MAG_08__testmultiplegenomes.RAST.CDS.1390 or Tepidimicrobiaceae_MAG_08__testmultiplegenomes.RAST.CDS.1751